ubiquinol-8 biosynthesis (prokaryotic) in Klebsiella variicola
Subsystem of Klebsiella_variicola_Metacyc (JunGeng/Microbiota-D3), a genome-scale metabolic model of Klebsiella variicola. It holds 8 reactions and 7 genes.

1. 4-hydroxybenzoate octaprenyltransferase, EC 2.5.1.39
   4-Hydroxybenzoate + all-trans-octaprenyl diphosphate -> 3-octaprenyl-4-hydroxybenzoate + diphosphate  (system)
   Genes: WP_008807308.1

2. 3-octaprenyl-4-hydroxybenzoate decarboxylase, EC 4.1.1.98
   3-octaprenyl-4-hydroxybenzoate + H+ -> 2-octaprenylphenol + CO2  (system)
   Genes: WP_008807929.1

3. 2-octaprenylphenol 6-hydroxylase;2-octaprenylphenol hydroxylase, EC 1.14.13.240
   2-octaprenylphenol + NADPH + oxygen + H+ -> 3-(all-trans-octaprenyl)benzene-1,2-diol + NADP+ + H2O  (system)
   Genes: WP_040968866.1

4. 2-octaprenyl-6-hydroxyphenol methylase, EC 2.1.1.222
   3-(all-trans-octaprenyl)benzene-1,2-diol + S-Adenosyl-L-methionine -> 2-methoxy-6-(all-trans-octaprenyl)phenol + S-adenosyl-L-homocysteine + H+  (system)
   Genes: WP_008803973.1

5. 2-methoxy-6-(all-trans-octaprenyl)phenol 4-hydroxylase;2-octaprenyl-6-methoxyphenol hydroxylase
   2-methoxy-6-(all-trans-octaprenyl)phenol + NADPH + oxygen + H+ -> NADP+ + 2-methoxy-6-all trans-octaprenyl-1,4-benzoquinol + H2O  (system)
   Genes: WP_040968867.1

6. 2-octaprenyl-6-methoxy-1,4-benzoquinone methylase, EC 2.1.1.201
   2-methoxy-6-all trans-octaprenyl-1,4-benzoquinol + S-Adenosyl-L-methionine -> S-adenosyl-L-homocysteine + 6-methoxy-3-methyl-2-all-trans-octaprenyl-1,4-benzoquinol + H+  (system)
   Genes: WP_008807935.1

7. 2-octaprenyl-3-methyl-6-methoxy-1,4-benzoquinol hydroxylase;5-demethoxyubiquinol-8 5-hydroxylase, EC 1.14.99.60
   A(H2) + 6-methoxy-3-methyl-2-all-trans-octaprenyl-1,4-benzoquinol + oxygen -> an oxidized electron carrier + 3-demethylubiquinol-8 + H2O  (system)
   Genes: WP_032739319.1

8. 3-demethylubiquinone-8 3-O-methyltransferase, EC 2.1.1.64
   3-demethylubiquinol-8 + S-Adenosyl-L-methionine -> S-adenosyl-L-homocysteine + ubiquinol-8 + H+  (system)
   Genes: WP_008803973.1